One subsystem of AGORA2 Klebsiella pneumoniae ATCC 25955, a genome-scale metabolic model of Klebsiella pneumoniae ATCC 25955, version 2.01: 30 reactions and 31 genes.
Reactions are grouped by the subsystem they have in other AGORA2 strains.

1. 3-deoxy-D-manno-octulosonic-acid 8-phosphate synthease, reversible, EC 2.5.1.55
   D-Arabinose 5-phosphate + H2O + Phosphoenolpyruvate ⇌ 3-Deoxy-D-manno-octulosonate 8-phosphate + phosphate  (cytoplasm)
   Genes: K685_RS0115085

2. 3-deoxy-manno-octulosonate-8-phosphatase, EC 3.1.3.45
   H2O + 3-Deoxy-D-manno-octulosonate 8-phosphate → 3-Deoxy-D-manno-2-octulosonate + phosphate  (cytoplasm)
   Genes: K685_RS0104340 or WP_002918405.1

3. 3-deoxy-manno-octulosonate cytidylyltransferase, EC 2.7.7.38
   CTP + 3-Deoxy-D-manno-2-octulosonate → CMP-3-deoxy-D-manno-octulosonate + Diphosphate  (cytoplasm)
   Genes: K685_RS0113435 or WP_002898180.1 or WP_032424157.1 or K685_RS0105320

4. 3-deoxy-D-manno-octulosonic acid transferase, EC 2.4.99.13
   CMP-3-deoxy-D-manno-octulosonate + KDO-lipid IV(A) ⇌ CMP + H+ + KDO(2)-lipid IV(A)  (cytoplasm)

5. Endotoxin Synthesis (lauroyl transferase), EC 2.3.1.-
   Dodecanoyl-ACP (n-C12:0ACP) + KDO(2)-lipid IV(A) → acyl carrier protein + KDO(2)-lipid IV(A) with laurate  (cytoplasm)
   Genes: K685_RS0116960 or K685_RS0124130 or K685_RS0125155 or WP_002892400.1 or K685_RS0113855 or WP_004140735.1

6. Endotoxin Synthesis (myristoyl transferase), EC 2.3.1.-
   KDO(2)-lipid IV(A) with laurate + Myristoyl-ACP (n-C14:0ACP) → acyl carrier protein + KDO(2)-lipid (A)  (cytoplasm)
   Genes: WP_004175421.1

7. heptosyltransferase I (LPS core synthesis), EC 2.4.1.-
   ADP-L-glycero-D-manno-heptose + KDO(2)-lipid (A) → ADP + H+ + heptosyl-kdo2-lipidA  (cytoplasm)
   Genes: K685_RS0107535

8. heptosyltransferase II (LPS core synthesis), EC 2.4.1.-
   ADP-L-glycero-D-manno-heptose + heptosyl-kdo2-lipidA → ADP + H+ + heptosyl-heptosyl-kdo2-lipidA  (cytoplasm)
   Genes: K685_RS0107530

9. LPS heptose kinase I (LPS core synthesis), EC 2.7.1.166
   ATP + heptosyl-heptosyl-kdo2-lipidA → ADP + H+ + phospho-heptosyl-heptosyl-kdo2-lipidA  (cytoplasm)

10. heptosyltransferase III (LPS core synthesis), EC 2.4.1.-
   ADP-L-glycero-D-manno-heptose + phospho-heptosyl-heptosyl-kdo2-lipidA → ADP + H+ + heptosyl-phospho-heptosyl-heptosyl-kdo2-lipidA  (cytoplasm)
   Genes: K685_RS0107560

11. LPS heptose kinase II (LPS core synthesis), EC 2.7.1.167
   ATP + heptosyl-phospho-heptosyl-heptosyl-kdo2-lipidA → ADP + H+ + phospho-heptosyl-phospho-heptosyl-heptosyl-kdo2-lipidA  (cytoplasm)

12. 3-deoxy-D-manno-octulosonic acid transferase III (LPS core biosynthesis), EC 2.4.99.12
   CMP-3-deoxy-D-manno-octulosonate + phospho-heptosyl-phospho-heptosyl-heptosyl-kdo2-lipidA → CMP + H+ + kdo-phospho-heptosyl-phospho-heptosyl-heptosyl-kdo2-lipidA  (cytoplasm)
   Genes: K685_RS0107540

13. rhamnosyltransferase I (LPS core biosynthesis), EC 2.4.1.-
   dTDP-L-rhamnose + kdo-phospho-heptosyl-phospho-heptosyl-heptosyl-kdo2-lipidA → dTDP + H+ + inner core oligosaccharide lipid A (E coli)  (cytoplasm)

14. glucosyltransferase I (LPS core synthesis), EC 2.4.1.-
   inner core oligosaccharide lipid A (E coli) + UDPglucose → glucosyl-inner core oligosaccharide lipid A + H+ + UDP  (cytoplasm)
   Genes: K685_RS0107565

15. galactosyltransferase I (LPS core synthesis), EC 2.4.1.-
   glucosyl-inner core oligosaccharide lipid A + UDPglucose → galactosyl-glucosyl-inner core oligosaccharide lipid A + H+ + UDP  (cytoplasm)

16. glucosyltransferase II (LPS core synthesis), EC 2.4.1.-
   galactosyl-glucosyl-inner core oligosaccharide lipid A + UDPglucose → glucosyl-galactosyl-glucosyl-inner core oligosaccharide lipid A + H+ + UDP  (cytoplasm)

17. glucosyltransferase III (LPS core synthesis), EC 2.4.1.-
   glucosyl-galactosyl-glucosyl-inner core oligosaccharide lipid A + UDPglucose → glucosyl-glucosyl-galactosyl-glucosyl-inner core oligosaccharide lipid A + H+ + UDP  (cytoplasm)

18. heptosyltransferase IV (LPS core synthesis), EC 2.4.1.56
   ADP-L-glycero-D-manno-heptose + glucosyl-glucosyl-galactosyl-glucosyl-inner core oligosaccharide lipid A → ADP + core oligosaccharide lipid A + H+  (cytoplasm)

19. 3-deoxy-D-manno-octulosonic acid transferase, EC 2.4.99.12
   CMP-3-deoxy-D-manno-octulosonate + 2,3,23-Tetrakis(beta-hydroxymyristoyl)-D-glucosaminyl-1,6-beta-D-glucosamine 1,4-bisphosphate → CMP + H+ + KDO-lipid IV(A)  (cytoplasm)

20. sedoheptulose 7-phosphate isomerase (reversible), EC 5.3.1.-
   Sedoheptulose 7-phosphate ⇌ D-Glycero-D-manno-heptose 7-phosphate  (cytoplasm)

21. D-glycero-D-manno-heptose 7-phosphate kinase, EC 2.7.1.167, 2.7.7.70
   ATP + D-Glycero-D-manno-heptose 7-phosphate → ADP + D-Glycero-D-manno-heptose 1,7-bisphosphate + H+  (cytoplasm)

22. D-glycero-D-manno-heptose 1,7-bisphosphate phosphatase, EC 3.1.3.82, 3.1.3.83
   D-Glycero-D-manno-heptose 1,7-bisphosphate + H2O → D-Glycero-D-manno-heptose 1-phosphate + phosphate  (cytoplasm)
   Genes: K685_RS0113775 or WP_002911505.1

23. D-glycero-D-manno-hepose 1-phosphate adenyltransferase, EC 2.7.1.167, 2.7.7.70
   ATP + D-Glycero-D-manno-heptose 1-phosphate + H+ → ADP-D-glycero-D-manno-heptose + Diphosphate  (cytoplasm)

24. ADP-D-glycero-D-manno-heptose epimerase, EC 5.1.3.20
   ADP-D-glycero-D-manno-heptose → ADP-L-glycero-D-manno-heptose  (cytoplasm)
   Genes: K685_RS0107525

25. dTDP-4-dehydrorhamnose reductase, reversible, EC 1.1.1.133
   dTDP-4-dehydro-6-deoxy-L-mannose(2-) + H+ + NADPH ⇌ dTDP-L-rhamnose + NADP+  (cytoplasm)

26. UDP-3-O-acetylglucosamine deacetylase, EC 3.5.1.108
   H2O + UDP-3-O-(3-hydroxytetradecanoyl)-N-acetylglucosamine → Acetate + UDP-3-O-(3-hydroxytetradecanoyl)-D-glucosamine  (cytoplasm)
   Genes: WP_002888632.1 or K685_RS0105800

27. UDP-3-O-(3-hydroxymyristoyl)glucosamine acyltransferase, EC 2.3.1.191
   (R)-3-Hydroxytetradecanoyl-[acyl-carrier protein] + UDP-3-O-(3-hydroxytetradecanoyl)-D-glucosamine → acyl carrier protein + H+ + UDP-2,3-bis(3-hydroxytetradecanoyl)glucosamine  (cytoplasm)
   Genes: K685_RS0105300

28. Lipid A disaccaride synthase, EC 2.4.1.182
   2,3-Bis(3-hydroxytetradecanoyl)-beta-D-glucosaminyl 1-phosphate + UDP-2,3-bis(3-hydroxytetradecanoyl)glucosamine → H+ + Lipid A Disaccharide + UDP  (cytoplasm)
   Genes: K685_RS0105285 or WP_032424159.1

29. Tetraacyldisaccharide 4kinase, EC 2.7.1.130
   ATP + Lipid A Disaccharide → ADP + H+ + 2,3,23-Tetrakis(beta-hydroxymyristoyl)-D-glucosaminyl-1,6-beta-D-glucosamine 1,4-bisphosphate  (cytoplasm)
   Genes: K685_RS0113450 or WP_016946992.1

30. UDP-sugar hydrolase, EC 3.6.1.45
   H2O + UDP-2,3-bis(3-hydroxytetradecanoyl)glucosamine → 2 H+ + 2,3-Bis(3-hydroxytetradecanoyl)-beta-D-glucosaminyl 1-phosphate + UMP  (cytoplasm)
   Genes: WP_004151320.1 or K685_RS0113915

Subsystem: Lipopolysaccharide biosynthesis